Cardiolipin Biosynthesis CL(8:0/12:0/i-19:0/i-19:0) (SMP0668567)

Organism: Rattus norvegicus
Category: Metabolite Pathway / Metabolic
Propagated by homology from SMP0227481

Summary:
Cardiolipin (CL) is an important component of the inner mitochondrial membrane where it constitutes about 20% of the total lipid composition. It is essential for the optimal function of numerous enzymes that are involved in mitochondrial energy metabolism (Wikipedia). Cardiolipin biosynthesis occurs mainly in the mitochondria, but there also exists an alternative synthesis route for CDP-diacylglycerol that takes place in the endoplasmic reticulum. This second route may supplement this pathway. All membrane-localized enzymes are coloured dark green in the image. First, dihydroxyacetone phosphate (or glycerone phosphate) from glycolysis is used by the cytosolic enzyme glycerol-3-phosphate dehydrogenase [NAD(+)] to synthesize sn-glycerol 3-phosphate. Second, the mitochondrial outer membrane enzyme glycerol-3-phosphate acyltransferase esterifies an acyl-group to the sn-1 position of sn-glycerol 3-phosphate to form 1-acyl-sn-glycerol 3-phosphate (lysophosphatidic acid or LPA). Third, the enzyme 1-acyl-sn-glycerol-3-phosphate acyltransferase converts LPA into phosphatidic acid (PA or 1,2-diacyl-sn-glycerol 3-phosphate) by esterifying an acyl-group to the sn-2 position of the glycerol backbone. PA is then transferred to the inner mitochondrial membrane to continue cardiolipin synthesis. Fourth, magnesium-dependent phosphatidate cytidylyltransferase catalyzes the conversion of PA into CDP-diacylglycerol. Fifth, CDP-diacylglycerol--glycerol-3-phosphate 3-phosphatidyltransferase synthesizes phosphatidylglycerophosphate (PGP). Sixth, phosphatidylglycerophosphatase and protein-tyrosine phosphatase dephosphorylates PGP to form phosphatidylglycerol (PG). Last, cardiolipin synthase catalyzes the synthesis of cardiolipin by transferring a phosphatidyl group from a second CDP-diacylglycerol to PG. It requires a divalent metal cation cofactor.

References:
PMID 15057822, PMID 22673903, PMID 15489334, PMID 15632090